MegaModel for ASV00057 from 10 GCFs (ModelSEED/ProjectNotebooks): Pyrimidine catabolism
Organism: Limosilactobacillus reuteri MM4-1A
5 reactions and 4 genes.
The model file names no subsystems; reactions are grouped by the subsystem or pathway that their identifiers have in BiGG, VMH, KEGG or MetaCyc, so a group may be only a fragment of its pathway.

1. dCMP deaminase irreversible (DCMPDAi)
   dCMP + H2O + H+ => dUMP + Ammonium  (cytosol)
   Genes: 548485.3.peg.1038

2. Dihydrouracil Dehydrogenase (NADP) (DURAD), EC 1.3.1.2
   5,6-dihydrouracil + NADP+ <=> H+ + NADPH + uracil  (cytosol)
   Genes: 548485.3.peg.1559

3. Dihydrothymin Dehydrogenase (NADP) (DURAD2), EC 1.3.1.2
   5,6-dihydrothymine + NADP+ <=> Thymine + H+ + NADPH  (cytosol)
   Genes: 548485.3.peg.1559

4. 5-Methylcytosine aminohydrolase (MCSNAH1r), EC 3.5.4.1
   5-Methylcytosine + H2O + H+ => Ammonium + Thymine  (cytosol)
   Genes: 548485.3.peg.1831

5. pyrimidine nucleoside phosphorylase cytosine (PYNP1r), EC 2.4.2.2
   cytosine + alpha-D-Ribose 1-phosphate <=> Cytidine + phosphate  (cytosol)
   Genes: 548485.3.peg.36

Genes: 548485.3.peg.1038, 548485.3.peg.1559, 548485.3.peg.1831, 548485.3.peg.36